One subsystem of Path2Models BMID000000140571, a genome-scale metabolic model of Runella slithyformis (strain ATCC 29530 / DSM 19594 / LMG 11500 / NCIMB 11436 / LSU 4): 9 reactions and 16 genes.
The model assigns no subsystems; reactions are grouped by the KEGG pathway of their KEGG reaction, so a group may be only a fragment of its pathway. Arrows are two-way because the pipeline did not curate directions.

1. ATP:(R)-glycerate 3-phosphotransferase, EC 2.7.1.31
   H(+) + 3-phospho-D-glycerate + ADP <-> D-glycerate + ATP  (intracellular)
   Genes: Runsl_4870 or MetaCyc_GHKZ_4912_MONOMER

2. D-Glyceraldehyde:NAD+ oxidoreductase, EC 1.2.1.3
   H2O + D-glyceraldehyde + NAD(+) <-> 2 H(+) + NADH(2-) + D-glycerate  (intracellular)
   Genes: Runsl_0034 or Runsl_2605 or Runsl_2810

3. Digalactosyl-diacylglycerol galactohydrolase, EC 3.2.1.22
   3-[alpha-D-galactosyl-(1->6)-beta-D-galactosyl]-1,2-diacyl-sn-glycerol + H2O <-> D-galactopyranose + 1,2-diacyl-3-beta-D-galactosyl-sn-glycerol  (intracellular)
   Genes: Runsl_4212

4. acyl-CoA:1-acyl-sn-glycerol-3-phosphate 2-O-acyltransferase, EC 2.3.1.51
   a 1,2-diacylglycerol-3-phosphate + CoA <-> 1-acyl-sn-glycerol 3-phosphate + acyl-CoA  (intracellular)
   Genes: Runsl_2031 or Runsl_2493

5. acyl-CoA:sn-glycerol-3-phosphate 1-O-acyltransferase, EC 2.3.1.15
   CoA + 1-acyl-sn-glycerol 3-phosphate <-> acyl-CoA + sn-glycerol 3-phosphate(2-)  (intracellular)
   Genes: Runsl_2231 or Runsl_2688 or MetaCyc_GHKZ_2253_MONOMER

6. ATP:glycerol 3-phosphotransferase, EC 2.7.1.30
   H(+) + sn-glycerol 3-phosphate(2-) + ADP <-> ATP + alditol  (intracellular)
   Genes: Runsl_3741 or MetaCyc_GHKZ_3770_MONOMER

7. sn-glycerol-3-phosphate phosphohydrolase, EC 3.1.3.21
   H2O + sn-glycerol 3-phosphate(2-) <-> alditol + phosphate  (intracellular)
   Genes: Runsl_3741

8. ATP:1,2-diacylglycerol 3-phosphotransferase, EC 2.7.1.107
   H(+) + a 1,2-diacylglycerol-3-phosphate + ADP <-> ATP + 1,2-diacyl-sn-glycerol  (intracellular)
   Genes: Runsl_1113 or MetaCyc_GHKZ_1123_MONOMER or MetaCyc_GHKZ_5002_MONOMER

9. 1,2-diacyl-sn-glycerol 3-phosphate phosphohydrolase, EC 3.1.3.4, 3.1.3.81
   1,2-diacyl-sn-glycerol + phosphate <-> a 1,2-diacylglycerol-3-phosphate + H2O  (intracellular)
   Genes: Runsl_1113

Subsystem: Glycerolipid metabolism